One subsystem of AGORA2 Enterococcus faecium VAN 219, a genome-scale metabolic model of Enterococcus faecium VAN 219, version 2.01: 5 reactions and 5 genes.

reaction | equation | compartment | EC | gene rule | PMID
glutamate racemase | D-Glutamate <=> L-glutamate | cytosol | 5.1.1.3 | 1157466.3.2003.peg | -
L-Alanine Transaminase | 2-Oxoglutarate + L-alanine <=> L-glutamate + Pyruvate | cytosol | 2.6.1.2 | 1157466.3.2115.peg | -
Glutamine Synthetase | ATP + L-glutamate + Ammonium => ADP + L-glutamine + H+ + phosphate | cytosol | 6.3.1.2 | 1157466.3.2520_18.peg | -
glutaminase | L-glutamine + H2O => L-glutamate + Ammonium | cytosol | 1.4.1.13, 1.4.7.1, 3.5.1.2, 3.5.1.38, 4.3.3.6, 6.3.4.2, 6.3.5.2, 6.3.5.4, 6.3.5.5 | 1157466.3.1833.peg | -
glutamate dehydrogenase (NADP) | L-glutamate + H2O + NADP+ <=> 2-Oxoglutarate + H+ + NADPH + Ammonium | cytosol | 1.4.1.4 | 1157466.3.1459_8.peg | -

Genes: 1157466.3.2115.peg, 1157466.3.2520_18.peg, 1157466.3.1459_8.peg, 1157466.3.1833.peg, 1157466.3.2003.peg

Subsystem: Glutamate metabolism